Path2Models BMID000000141645: Glycosaminoglycan degradation
Organism: Lactobacillus casei (strain ATCC 334)
2 reactions and 1 gene.
The model assigns no subsystems; reactions are grouped by the KEGG pathway of their KEGG reaction, so a group may be only a fragment of its pathway. Arrows are two-way because the pipeline did not curate directions.

reaction | equation | compartment | EC | gene rule | PMID
R07809_c | H2O + MNXM9280 <=> N-acetyl-D-galactosamine + MNXM9325 | intracellular | 3.2.1.52 | LSEI_0291 | -
R07810_c | H2O + MNXM7904 <=> N-acetyl-D-galactosamine + MNXM9325 | intracellular | 3.2.1.52 | LSEI_0291 | -